Phosphatidate phosphatase LPIN1 (gene LPIN1, UniProt Q14693, HMDBP11805, locus 2p25.1); also called Lipin-1 (part 50 of 86)

Organism: Homo sapiens

Pathways
De Novo Triacylglycerol Biosynthesis TG(21:0/i-15:0/17:0) (SMP35756); De Novo Triacylglycerol Biosynthesis TG(21:0/i-15:0/18:0) (SMP35757); De Novo Triacylglycerol Biosynthesis TG(21:0/i-15:0/19:0) (SMP35758); De Novo Triacylglycerol Biosynthesis TG(21:0/i-15:0/20:0) (SMP35759); De Novo Triacylglycerol Biosynthesis TG(21:0/i-15:0/22:0) (SMP35760); De Novo Triacylglycerol Biosynthesis TG(21:0/i-15:0/8:0) (SMP35761); De Novo Triacylglycerol Biosynthesis TG(21:0/i-15:0/a-13:0) (SMP35762); De Novo Triacylglycerol Biosynthesis TG(21:0/i-15:0/a-15:0) (SMP35763); De Novo Triacylglycerol Biosynthesis TG(21:0/i-15:0/a-17:0) (SMP35764); De Novo Triacylglycerol Biosynthesis TG(21:0/i-15:0/a-21:0) (SMP35765); De Novo Triacylglycerol Biosynthesis TG(21:0/i-15:0/a-25:0) (SMP35766); De Novo Triacylglycerol Biosynthesis TG(21:0/i-15:0/i-12:0) (SMP35767); De Novo Triacylglycerol Biosynthesis TG(21:0/i-15:0/i-13:0) (SMP35768); De Novo Triacylglycerol Biosynthesis TG(21:0/i-15:0/i-14:0) (SMP35769); De Novo Triacylglycerol Biosynthesis TG(21:0/i-15:0/i-15:0) (SMP35770); De Novo Triacylglycerol Biosynthesis TG(21:0/i-15:0/i-16:0) (SMP35771); De Novo Triacylglycerol Biosynthesis TG(21:0/i-15:0/i-17:0) (SMP35772); De Novo Triacylglycerol Biosynthesis TG(21:0/i-15:0/i-18:0) (SMP35773); De Novo Triacylglycerol Biosynthesis TG(21:0/i-15:0/i-19:0) (SMP35774); De Novo Triacylglycerol Biosynthesis TG(21:0/i-15:0/i-20:0) (SMP35775); De Novo Triacylglycerol Biosynthesis TG(21:0/i-15:0/i-21:0) (SMP35776); De Novo Triacylglycerol Biosynthesis TG(21:0/i-15:0/i-22:0) (SMP35777); De Novo Triacylglycerol Biosynthesis TG(21:0/i-15:0/i-24:0) (SMP35778); De Novo Triacylglycerol Biosynthesis TG(21:0/i-16:0/10:0) (SMP35779); De Novo Triacylglycerol Biosynthesis TG(21:0/i-16:0/12:0) (SMP35780); De Novo Triacylglycerol Biosynthesis TG(21:0/i-16:0/13:0) (SMP35781); De Novo Triacylglycerol Biosynthesis TG(21:0/i-16:0/14:0) (SMP35782); De Novo Triacylglycerol Biosynthesis TG(21:0/i-16:0/15:0) (SMP35783); De Novo Triacylglycerol Biosynthesis TG(21:0/i-16:0/16:0) (SMP35784); De Novo Triacylglycerol Biosynthesis TG(21:0/i-16:0/17:0) (SMP35785); De Novo Triacylglycerol Biosynthesis TG(21:0/i-16:0/18:0) (SMP35786); De Novo Triacylglycerol Biosynthesis TG(21:0/i-16:0/19:0) (SMP35787); De Novo Triacylglycerol Biosynthesis TG(21:0/i-16:0/20:0) (SMP35788); De Novo Triacylglycerol Biosynthesis TG(21:0/i-16:0/22:0) (SMP35789); De Novo Triacylglycerol Biosynthesis TG(21:0/i-16:0/8:0) (SMP35790); De Novo Triacylglycerol Biosynthesis TG(21:0/i-16:0/a-13:0) (SMP35791); De Novo Triacylglycerol Biosynthesis TG(21:0/i-16:0/a-15:0) (SMP35792); De Novo Triacylglycerol Biosynthesis TG(21:0/i-16:0/a-17:0) (SMP35793); De Novo Triacylglycerol Biosynthesis TG(21:0/i-16:0/a-21:0) (SMP35794); De Novo Triacylglycerol Biosynthesis TG(21:0/i-16:0/a-25:0) (SMP35795); De Novo Triacylglycerol Biosynthesis TG(21:0/i-16:0/i-12:0) (SMP35796); De Novo Triacylglycerol Biosynthesis TG(21:0/i-16:0/i-13:0) (SMP35797); De Novo Triacylglycerol Biosynthesis TG(21:0/i-16:0/i-14:0) (SMP35798); De Novo Triacylglycerol Biosynthesis TG(21:0/i-16:0/i-15:0) (SMP35799); De Novo Triacylglycerol Biosynthesis TG(21:0/i-16:0/i-16:0) (SMP35800); De Novo Triacylglycerol Biosynthesis TG(21:0/i-16:0/i-17:0) (SMP35801); De Novo Triacylglycerol Biosynthesis TG(21:0/i-16:0/i-18:0) (SMP35802); De Novo Triacylglycerol Biosynthesis TG(21:0/i-16:0/i-19:0) (SMP35803); De Novo Triacylglycerol Biosynthesis TG(21:0/i-16:0/i-20:0) (SMP35804); De Novo Triacylglycerol Biosynthesis TG(21:0/i-16:0/i-21:0) (SMP35805); De Novo Triacylglycerol Biosynthesis TG(21:0/i-16:0/i-22:0) (SMP35806); De Novo Triacylglycerol Biosynthesis TG(21:0/i-16:0/i-24:0) (SMP35807); De Novo Triacylglycerol Biosynthesis TG(21:0/i-17:0/10:0) (SMP35808); De Novo Triacylglycerol Biosynthesis TG(21:0/i-17:0/12:0) (SMP35809); De Novo Triacylglycerol Biosynthesis TG(21:0/i-17:0/13:0) (SMP35810); De Novo Triacylglycerol Biosynthesis TG(21:0/i-17:0/14:0) (SMP35811); De Novo Triacylglycerol Biosynthesis TG(21:0/i-17:0/15:0) (SMP35812); De Novo Triacylglycerol Biosynthesis TG(21:0/i-17:0/16:0) (SMP35813); De Novo Triacylglycerol Biosynthesis TG(21:0/i-17:0/17:0) (SMP35814); De Novo Triacylglycerol Biosynthesis TG(21:0/i-17:0/18:0) (SMP35815); De Novo Triacylglycerol Biosynthesis TG(21:0/i-17:0/19:0) (SMP35816); De Novo Triacylglycerol Biosynthesis TG(21:0/i-17:0/20:0) (SMP35817); De Novo Triacylglycerol Biosynthesis TG(21:0/i-17:0/22:0) (SMP35818); De Novo Triacylglycerol Biosynthesis TG(21:0/i-17:0/8:0) (SMP35819); De Novo Triacylglycerol Biosynthesis TG(21:0/i-17:0/a-13:0) (SMP35820); De Novo Triacylglycerol Biosynthesis TG(21:0/i-17:0/a-15:0) (SMP35821); De Novo Triacylglycerol Biosynthesis TG(21:0/i-17:0/a-17:0) (SMP35822); De Novo Triacylglycerol Biosynthesis TG(21:0/i-17:0/a-21:0) (SMP35823); De Novo Triacylglycerol Biosynthesis TG(21:0/i-17:0/a-25:0) (SMP35824); De Novo Triacylglycerol Biosynthesis TG(21:0/i-17:0/i-12:0) (SMP35825); De Novo Triacylglycerol Biosynthesis TG(21:0/i-17:0/i-13:0) (SMP35826); De Novo Triacylglycerol Biosynthesis TG(21:0/i-17:0/i-14:0) (SMP35827); De Novo Triacylglycerol Biosynthesis TG(21:0/i-17:0/i-15:0) (SMP35828); De Novo Triacylglycerol Biosynthesis TG(21:0/i-17:0/i-16:0) (SMP35829); De Novo Triacylglycerol Biosynthesis TG(21:0/i-17:0/i-17:0) (SMP35830); De Novo Triacylglycerol Biosynthesis TG(21:0/i-17:0/i-18:0) (SMP35831); De Novo Triacylglycerol Biosynthesis TG(21:0/i-17:0/i-19:0) (SMP35832); De Novo Triacylglycerol Biosynthesis TG(21:0/i-17:0/i-20:0) (SMP35833); De Novo Triacylglycerol Biosynthesis TG(21:0/i-17:0/i-21:0) (SMP35834); De Novo Triacylglycerol Biosynthesis TG(21:0/i-17:0/i-22:0) (SMP35835); De Novo Triacylglycerol Biosynthesis TG(21:0/i-17:0/i-24:0) (SMP35836); De Novo Triacylglycerol Biosynthesis TG(21:0/i-18:0/10:0) (SMP35837); De Novo Triacylglycerol Biosynthesis TG(21:0/i-18:0/12:0) (SMP35838); De Novo Triacylglycerol Biosynthesis TG(21:0/i-18:0/13:0) (SMP35839); De Novo Triacylglycerol Biosynthesis TG(21:0/i-18:0/14:0) (SMP35840); De Novo Triacylglycerol Biosynthesis TG(21:0/i-18:0/15:0) (SMP35841); De Novo Triacylglycerol Biosynthesis TG(21:0/i-18:0/16:0) (SMP35842); De Novo Triacylglycerol Biosynthesis TG(21:0/i-18:0/17:0) (SMP35843); De Novo Triacylglycerol Biosynthesis TG(21:0/i-18:0/18:0) (SMP35844); De Novo Triacylglycerol Biosynthesis TG(21:0/i-18:0/19:0) (SMP35845); De Novo Triacylglycerol Biosynthesis TG(21:0/i-18:0/20:0) (SMP35846); De Novo Triacylglycerol Biosynthesis TG(21:0/i-18:0/22:0) (SMP35847); De Novo Triacylglycerol Biosynthesis TG(21:0/i-18:0/8:0) (SMP35848); De Novo Triacylglycerol Biosynthesis TG(21:0/i-18:0/a-13:0) (SMP35849); De Novo Triacylglycerol Biosynthesis TG(21:0/i-18:0/a-15:0) (SMP35850); De Novo Triacylglycerol Biosynthesis TG(21:0/i-18:0/a-17:0) (SMP35851); De Novo Triacylglycerol Biosynthesis TG(21:0/i-18:0/a-21:0) (SMP35852); De Novo Triacylglycerol Biosynthesis TG(21:0/i-18:0/a-25:0) (SMP35853); De Novo Triacylglycerol Biosynthesis TG(21:0/i-18:0/i-12:0) (SMP35854); De Novo Triacylglycerol Biosynthesis TG(21:0/i-18:0/i-13:0) (SMP35855); De Novo Triacylglycerol Biosynthesis TG(21:0/i-18:0/i-14:0) (SMP35856); De Novo Triacylglycerol Biosynthesis TG(21:0/i-18:0/i-15:0) (SMP35857); De Novo Triacylglycerol Biosynthesis TG(21:0/i-18:0/i-16:0) (SMP35858); De Novo Triacylglycerol Biosynthesis TG(21:0/i-18:0/i-17:0) (SMP35859); De Novo Triacylglycerol Biosynthesis TG(21:0/i-18:0/i-18:0) (SMP35860); De Novo Triacylglycerol Biosynthesis TG(21:0/i-18:0/i-19:0) (SMP35861); De Novo Triacylglycerol Biosynthesis TG(21:0/i-18:0/i-20:0) (SMP35862); De Novo Triacylglycerol Biosynthesis TG(21:0/i-18:0/i-21:0) (SMP35863); De Novo Triacylglycerol Biosynthesis TG(21:0/i-18:0/i-22:0) (SMP35864); De Novo Triacylglycerol Biosynthesis TG(21:0/i-18:0/i-24:0) (SMP35865); De Novo Triacylglycerol Biosynthesis TG(21:0/i-19:0/10:0) (SMP35866); De Novo Triacylglycerol Biosynthesis TG(21:0/i-19:0/12:0) (SMP35867); De Novo Triacylglycerol Biosynthesis TG(21:0/i-19:0/13:0) (SMP35868); De Novo Triacylglycerol Biosynthesis TG(21:0/i-19:0/14:0) (SMP35869); De Novo Triacylglycerol Biosynthesis TG(21:0/i-19:0/15:0) (SMP35870); De Novo Triacylglycerol Biosynthesis TG(21:0/i-19:0/16:0) (SMP35871); De Novo Triacylglycerol Biosynthesis TG(21:0/i-19:0/17:0) (SMP35872); De Novo Triacylglycerol Biosynthesis TG(21:0/i-19:0/18:0) (SMP35873); De Novo Triacylglycerol Biosynthesis TG(21:0/i-19:0/19:0) (SMP35874); De Novo Triacylglycerol Biosynthesis TG(21:0/i-19:0/20:0) (SMP35875); De Novo Triacylglycerol Biosynthesis TG(21:0/i-19:0/22:0) (SMP35876); De Novo Triacylglycerol Biosynthesis TG(21:0/i-19:0/8:0) (SMP35877); De Novo Triacylglycerol Biosynthesis TG(21:0/i-19:0/a-13:0) (SMP35878); De Novo Triacylglycerol Biosynthesis TG(21:0/i-19:0/a-15:0) (SMP35879); De Novo Triacylglycerol Biosynthesis TG(21:0/i-19:0/a-17:0) (SMP35880); De Novo Triacylglycerol Biosynthesis TG(21:0/i-19:0/a-21:0) (SMP35881); De Novo Triacylglycerol Biosynthesis TG(21:0/i-19:0/a-25:0) (SMP35882); De Novo Triacylglycerol Biosynthesis TG(21:0/i-19:0/i-12:0) (SMP35883); De Novo Triacylglycerol Biosynthesis TG(21:0/i-19:0/i-13:0) (SMP35884); De Novo Triacylglycerol Biosynthesis TG(21:0/i-19:0/i-14:0) (SMP35885); De Novo Triacylglycerol Biosynthesis TG(21:0/i-19:0/i-15:0) (SMP35886); De Novo Triacylglycerol Biosynthesis TG(21:0/i-19:0/i-16:0) (SMP35887); De Novo Triacylglycerol Biosynthesis TG(21:0/i-19:0/i-17:0) (SMP35888); De Novo Triacylglycerol Biosynthesis TG(21:0/i-19:0/i-18:0) (SMP35889); De Novo Triacylglycerol Biosynthesis TG(21:0/i-19:0/i-19:0) (SMP35890); De Novo Triacylglycerol Biosynthesis TG(21:0/i-19:0/i-20:0) (SMP35891); De Novo Triacylglycerol Biosynthesis TG(21:0/i-19:0/i-21:0) (SMP35892); De Novo Triacylglycerol Biosynthesis TG(21:0/i-19:0/i-22:0) (SMP35893); De Novo Triacylglycerol Biosynthesis TG(21:0/i-19:0/i-24:0) (SMP35894); De Novo Triacylglycerol Biosynthesis TG(21:0/i-20:0/10:0) (SMP35895); De Novo Triacylglycerol Biosynthesis TG(21:0/i-20:0/12:0) (SMP35896); De Novo Triacylglycerol Biosynthesis TG(21:0/i-20:0/13:0) (SMP35897); De Novo Triacylglycerol Biosynthesis TG(21:0/i-20:0/14:0) (SMP35898); De Novo Triacylglycerol Biosynthesis TG(21:0/i-20:0/15:0) (SMP35899); De Novo Triacylglycerol Biosynthesis TG(21:0/i-20:0/16:0) (SMP35900); De Novo Triacylglycerol Biosynthesis TG(21:0/i-20:0/17:0) (SMP35901); De Novo Triacylglycerol Biosynthesis TG(21:0/i-20:0/18:0) (SMP35902); De Novo Triacylglycerol Biosynthesis TG(21:0/i-20:0/19:0) (SMP35903); De Novo Triacylglycerol Biosynthesis TG(21:0/i-20:0/20:0) (SMP35904); De Novo Triacylglycerol Biosynthesis TG(21:0/i-20:0/22:0) (SMP35905); De Novo Triacylglycerol Biosynthesis TG(21:0/i-20:0/8:0) (SMP35906); De Novo Triacylglycerol Biosynthesis TG(21:0/i-20:0/a-13:0) (SMP35907); De Novo Triacylglycerol Biosynthesis TG(21:0/i-20:0/a-15:0) (SMP35908); De Novo Triacylglycerol Biosynthesis TG(21:0/i-20:0/a-17:0) (SMP35909); De Novo Triacylglycerol Biosynthesis TG(21:0/i-20:0/a-21:0) (SMP35910); De Novo Triacylglycerol Biosynthesis TG(21:0/i-20:0/a-25:0) (SMP35911); De Novo Triacylglycerol Biosynthesis TG(21:0/i-20:0/i-12:0) (SMP35912); De Novo Triacylglycerol Biosynthesis TG(21:0/i-20:0/i-13:0) (SMP35913); De Novo Triacylglycerol Biosynthesis TG(21:0/i-20:0/i-14:0) (SMP35914); De Novo Triacylglycerol Biosynthesis TG(21:0/i-20:0/i-15:0) (SMP35915); De Novo Triacylglycerol Biosynthesis TG(21:0/i-20:0/i-16:0) (SMP35916); De Novo Triacylglycerol Biosynthesis TG(21:0/i-20:0/i-17:0) (SMP35917); De Novo Triacylglycerol Biosynthesis TG(21:0/i-20:0/i-18:0) (SMP35918); De Novo Triacylglycerol Biosynthesis TG(21:0/i-20:0/i-19:0) (SMP35919); De Novo Triacylglycerol Biosynthesis TG(21:0/i-20:0/i-20:0) (SMP35920); De Novo Triacylglycerol Biosynthesis TG(21:0/i-20:0/i-21:0) (SMP35921); De Novo Triacylglycerol Biosynthesis TG(21:0/i-20:0/i-22:0) (SMP35922); De Novo Triacylglycerol Biosynthesis TG(21:0/i-20:0/i-24:0) (SMP35923); De Novo Triacylglycerol Biosynthesis TG(21:0/i-21:0/10:0) (SMP35924); De Novo Triacylglycerol Biosynthesis TG(21:0/i-21:0/12:0) (SMP35925); De Novo Triacylglycerol Biosynthesis TG(21:0/i-21:0/13:0) (SMP35926); De Novo Triacylglycerol Biosynthesis TG(21:0/i-21:0/14:0) (SMP35927); De Novo Triacylglycerol Biosynthesis TG(21:0/i-21:0/15:0) (SMP35928); De Novo Triacylglycerol Biosynthesis TG(21:0/i-21:0/16:0) (SMP35929); De Novo Triacylglycerol Biosynthesis TG(21:0/i-21:0/17:0) (SMP35930); De Novo Triacylglycerol Biosynthesis TG(21:0/i-21:0/18:0) (SMP35931); De Novo Triacylglycerol Biosynthesis TG(21:0/i-21:0/19:0) (SMP35932); De Novo Triacylglycerol Biosynthesis TG(21:0/i-21:0/20:0) (SMP35933); De Novo Triacylglycerol Biosynthesis TG(21:0/i-21:0/22:0) (SMP35934); De Novo Triacylglycerol Biosynthesis TG(21:0/i-21:0/8:0) (SMP35935); De Novo Triacylglycerol Biosynthesis TG(21:0/i-21:0/a-13:0) (SMP35936); De Novo Triacylglycerol Biosynthesis TG(21:0/i-21:0/a-15:0) (SMP35937); De Novo Triacylglycerol Biosynthesis TG(21:0/i-21:0/a-17:0) (SMP35938); De Novo Triacylglycerol Biosynthesis TG(21:0/i-21:0/a-21:0) (SMP35939); De Novo Triacylglycerol Biosynthesis TG(21:0/i-21:0/a-25:0) (SMP35940); De Novo Triacylglycerol Biosynthesis TG(21:0/i-21:0/i-12:0) (SMP35941); De Novo Triacylglycerol Biosynthesis TG(21:0/i-21:0/i-13:0) (SMP35942); De Novo Triacylglycerol Biosynthesis TG(21:0/i-21:0/i-14:0) (SMP35943); De Novo Triacylglycerol Biosynthesis TG(21:0/i-21:0/i-15:0) (SMP35944); De Novo Triacylglycerol Biosynthesis TG(21:0/i-21:0/i-16:0) (SMP35945); De Novo Triacylglycerol Biosynthesis TG(21:0/i-21:0/i-17:0) (SMP35946); De Novo Triacylglycerol Biosynthesis TG(21:0/i-21:0/i-18:0) (SMP35947); De Novo Triacylglycerol Biosynthesis TG(21:0/i-21:0/i-19:0) (SMP35948); De Novo Triacylglycerol Biosynthesis TG(21:0/i-21:0/i-20:0) (SMP35949); De Novo Triacylglycerol Biosynthesis TG(21:0/i-21:0/i-21:0) (SMP35950); De Novo Triacylglycerol Biosynthesis TG(21:0/i-21:0/i-22:0) (SMP35951); De Novo Triacylglycerol Biosynthesis TG(21:0/i-21:0/i-24:0) (SMP35952); De Novo Triacylglycerol Biosynthesis TG(21:0/i-22:0/10:0) (SMP35953); De Novo Triacylglycerol Biosynthesis TG(21:0/i-22:0/12:0) (SMP35954); De Novo Triacylglycerol Biosynthesis TG(21:0/i-22:0/13:0) (SMP35955); De Novo Triacylglycerol Biosynthesis TG(21:0/i-22:0/14:0) (SMP35956); De Novo Triacylglycerol Biosynthesis TG(21:0/i-22:0/15:0) (SMP35957); De Novo Triacylglycerol Biosynthesis TG(21:0/i-22:0/16:0) (SMP35958); De Novo Triacylglycerol Biosynthesis TG(21:0/i-22:0/17:0) (SMP35959); De Novo Triacylglycerol Biosynthesis TG(21:0/i-22:0/18:0) (SMP35960); De Novo Triacylglycerol Biosynthesis TG(21:0/i-22:0/19:0) (SMP35961); De Novo Triacylglycerol Biosynthesis TG(21:0/i-22:0/20:0) (SMP35962); De Novo Triacylglycerol Biosynthesis TG(21:0/i-22:0/22:0) (SMP35963); De Novo Triacylglycerol Biosynthesis TG(21:0/i-22:0/8:0) (SMP35964); De Novo Triacylglycerol Biosynthesis TG(21:0/i-22:0/a-13:0) (SMP35965); De Novo Triacylglycerol Biosynthesis TG(21:0/i-22:0/a-15:0) (SMP35966); De Novo Triacylglycerol Biosynthesis TG(21:0/i-22:0/a-17:0) (SMP35967); De Novo Triacylglycerol Biosynthesis TG(21:0/i-22:0/a-21:0) (SMP35968); De Novo Triacylglycerol Biosynthesis TG(21:0/i-22:0/a-25:0) (SMP35969); De Novo Triacylglycerol Biosynthesis TG(21:0/i-22:0/i-12:0) (SMP35970); De Novo Triacylglycerol Biosynthesis TG(21:0/i-22:0/i-13:0) (SMP35971); De Novo Triacylglycerol Biosynthesis TG(21:0/i-22:0/i-14:0) (SMP35972); De Novo Triacylglycerol Biosynthesis TG(21:0/i-22:0/i-15:0) (SMP35973); De Novo Triacylglycerol Biosynthesis TG(21:0/i-22:0/i-16:0) (SMP35974); De Novo Triacylglycerol Biosynthesis TG(21:0/i-22:0/i-17:0) (SMP35975); De Novo Triacylglycerol Biosynthesis TG(21:0/i-22:0/i-18:0) (SMP35976); De Novo Triacylglycerol Biosynthesis TG(21:0/i-22:0/i-19:0) (SMP35977); De Novo Triacylglycerol Biosynthesis TG(21:0/i-22:0/i-20:0) (SMP35978); De Novo Triacylglycerol Biosynthesis TG(21:0/i-22:0/i-21:0) (SMP35979); De Novo Triacylglycerol Biosynthesis TG(21:0/i-22:0/i-22:0) (SMP35980); De Novo Triacylglycerol Biosynthesis TG(21:0/i-22:0/i-24:0) (SMP35981); De Novo Triacylglycerol Biosynthesis TG(21:0/i-24:0/10:0) (SMP35982); De Novo Triacylglycerol Biosynthesis TG(21:0/i-24:0/12:0) (SMP35983); De Novo Triacylglycerol Biosynthesis TG(21:0/i-24:0/13:0) (SMP35984); De Novo Triacylglycerol Biosynthesis TG(21:0/i-24:0/14:0) (SMP35985); De Novo Triacylglycerol Biosynthesis TG(21:0/i-24:0/15:0) (SMP35986); De Novo Triacylglycerol Biosynthesis TG(21:0/i-24:0/16:0) (SMP35987); De Novo Triacylglycerol Biosynthesis TG(21:0/i-24:0/17:0) (SMP35988); De Novo Triacylglycerol Biosynthesis TG(21:0/i-24:0/18:0) (SMP35989); De Novo Triacylglycerol Biosynthesis TG(21:0/i-24:0/19:0) (SMP35990); De Novo Triacylglycerol Biosynthesis TG(21:0/i-24:0/20:0) (SMP35991); De Novo Triacylglycerol Biosynthesis TG(21:0/i-24:0/22:0) (SMP35992); De Novo Triacylglycerol Biosynthesis TG(21:0/i-24:0/8:0) (SMP35993); De Novo Triacylglycerol Biosynthesis TG(21:0/i-24:0/a-13:0) (SMP35994); De Novo Triacylglycerol Biosynthesis TG(21:0/i-24:0/a-15:0) (SMP35995); De Novo Triacylglycerol Biosynthesis TG(21:0/i-24:0/a-17:0) (SMP35996); De Novo Triacylglycerol Biosynthesis TG(21:0/i-24:0/a-21:0) (SMP35997); De Novo Triacylglycerol Biosynthesis TG(21:0/i-24:0/a-25:0) (SMP35998); De Novo Triacylglycerol Biosynthesis TG(21:0/i-24:0/i-12:0) (SMP35999); De Novo Triacylglycerol Biosynthesis TG(21:0/i-24:0/i-13:0) (SMP36000); De Novo Triacylglycerol Biosynthesis TG(21:0/i-24:0/i-14:0) (SMP36001); De Novo Triacylglycerol Biosynthesis TG(21:0/i-24:0/i-15:0) (SMP36002); De Novo Triacylglycerol Biosynthesis TG(21:0/i-24:0/i-16:0) (SMP36003); De Novo Triacylglycerol Biosynthesis TG(21:0/i-24:0/i-17:0) (SMP36004); De Novo Triacylglycerol Biosynthesis TG(21:0/i-24:0/i-18:0) (SMP36005); De Novo Triacylglycerol Biosynthesis TG(21:0/i-24:0/i-19:0) (SMP36006); De Novo Triacylglycerol Biosynthesis TG(21:0/i-24:0/i-20:0) (SMP36007); De Novo Triacylglycerol Biosynthesis TG(21:0/i-24:0/i-21:0) (SMP36008); De Novo Triacylglycerol Biosynthesis TG(21:0/i-24:0/i-22:0) (SMP36009); De Novo Triacylglycerol Biosynthesis TG(21:0/i-24:0/i-24:0) (SMP36010); De Novo Triacylglycerol Biosynthesis TG(22:0/10:0/10:0) (SMP26577); De Novo Triacylglycerol Biosynthesis TG(22:0/10:0/12:0) (SMP26496); De Novo Triacylglycerol Biosynthesis TG(22:0/10:0/13:0) (SMP26526); De Novo Triacylglycerol Biosynthesis TG(22:0/10:0/14:0) (SMP26607); De Novo Triacylglycerol Biosynthesis TG(22:0/10:0/15:0) (SMP26554); De Novo Triacylglycerol Biosynthesis TG(22:0/10:0/16:0) (SMP26530); De Novo Triacylglycerol Biosynthesis TG(22:0/10:0/17:0) (SMP26598); De Novo Triacylglycerol Biosynthesis TG(22:0/10:0/18:0) (SMP26610); De Novo Triacylglycerol Biosynthesis TG(22:0/10:0/19:0) (SMP26540); De Novo Triacylglycerol Biosynthesis TG(22:0/10:0/20:0) (SMP26553); De Novo Triacylglycerol Biosynthesis TG(22:0/10:0/21:0) (SMP26569); De Novo Triacylglycerol Biosynthesis TG(22:0/10:0/8:0) (SMP26525); De Novo Triacylglycerol Biosynthesis TG(22:0/10:0/a-13:0) (SMP36011); De Novo Triacylglycerol Biosynthesis TG(22:0/10:0/a-15:0) (SMP36012); De Novo Triacylglycerol Biosynthesis TG(22:0/10:0/a-17:0) (SMP36013); De Novo Triacylglycerol Biosynthesis TG(22:0/10:0/a-21:0) (SMP36014); De Novo Triacylglycerol Biosynthesis TG(22:0/10:0/a-25:0) (SMP36015); De Novo Triacylglycerol Biosynthesis TG(22:0/10:0/i-12:0) (SMP36016); De Novo Triacylglycerol Biosynthesis TG(22:0/10:0/i-13:0) (SMP36017); De Novo Triacylglycerol Biosynthesis TG(22:0/10:0/i-14:0) (SMP36018); De Novo Triacylglycerol Biosynthesis TG(22:0/10:0/i-15:0) (SMP36019); De Novo Triacylglycerol Biosynthesis TG(22:0/10:0/i-16:0) (SMP36020); De Novo Triacylglycerol Biosynthesis TG(22:0/10:0/i-17:0) (SMP36021); De Novo Triacylglycerol Biosynthesis TG(22:0/10:0/i-18:0) (SMP36022); De Novo Triacylglycerol Biosynthesis TG(22:0/10:0/i-19:0) (SMP36023); De Novo Triacylglycerol Biosynthesis TG(22:0/10:0/i-20:0) (SMP36024); De Novo Triacylglycerol Biosynthesis TG(22:0/10:0/i-21:0) (SMP36025); De Novo Triacylglycerol Biosynthesis TG(22:0/10:0/i-22:0) (SMP36026); De Novo Triacylglycerol Biosynthesis TG(22:0/10:0/i-24:0) (SMP36027); De Novo Triacylglycerol Biosynthesis TG(22:0/12:0/10:0) (SMP26623); De Novo Triacylglycerol Biosynthesis TG(22:0/12:0/12:0) (SMP26488); De Novo Triacylglycerol Biosynthesis TG(22:0/12:0/13:0) (SMP26485); De Novo Triacylglycerol Biosynthesis TG(22:0/12:0/14:0) (SMP26509); De Novo Triacylglycerol Biosynthesis TG(22:0/12:0/15:0) (SMP26532); De Novo Triacylglycerol Biosynthesis TG(22:0/12:0/16:0) (SMP26506); De Novo Triacylglycerol Biosynthesis TG(22:0/12:0/17:0) (SMP26620); De Novo Triacylglycerol Biosynthesis TG(22:0/12:0/18:0) (SMP26490); De Novo Triacylglycerol Biosynthesis TG(22:0/12:0/19:0) (SMP26545); De Novo Triacylglycerol Biosynthesis TG(22:0/12:0/20:0) (SMP26599); De Novo Triacylglycerol Biosynthesis TG(22:0/12:0/21:0) (SMP26578); De Novo Triacylglycerol Biosynthesis TG(22:0/12:0/8:0) (SMP26518); De Novo Triacylglycerol Biosynthesis TG(22:0/12:0/a-13:0) (SMP36028); De Novo Triacylglycerol Biosynthesis TG(22:0/12:0/a-15:0) (SMP36029); De Novo Triacylglycerol Biosynthesis TG(22:0/12:0/a-17:0) (SMP36030); De Novo Triacylglycerol Biosynthesis TG(22:0/12:0/a-21:0) (SMP36031); De Novo Triacylglycerol Biosynthesis TG(22:0/12:0/a-25:0) (SMP36032); De Novo Triacylglycerol Biosynthesis TG(22:0/12:0/i-12:0) (SMP36033); De Novo Triacylglycerol Biosynthesis TG(22:0/12:0/i-13:0) (SMP36034); De Novo Triacylglycerol Biosynthesis TG(22:0/12:0/i-14:0) (SMP36035); De Novo Triacylglycerol Biosynthesis TG(22:0/12:0/i-15:0) (SMP36036); De Novo Triacylglycerol Biosynthesis TG(22:0/12:0/i-16:0) (SMP36037); De Novo Triacylglycerol Biosynthesis TG(22:0/12:0/i-17:0) (SMP36038); De Novo Triacylglycerol Biosynthesis TG(22:0/12:0/i-18:0) (SMP36039); De Novo Triacylglycerol Biosynthesis TG(22:0/12:0/i-19:0) (SMP36040); De Novo Triacylglycerol Biosynthesis TG(22:0/12:0/i-20:0) (SMP36041); De Novo Triacylglycerol Biosynthesis TG(22:0/12:0/i-21:0) (SMP36042); De Novo Triacylglycerol Biosynthesis TG(22:0/12:0/i-22:0) (SMP36043); De Novo Triacylglycerol Biosynthesis TG(22:0/12:0/i-24:0) (SMP36044); De Novo Triacylglycerol Biosynthesis TG(22:0/13:0/10:0) (SMP26543); De Novo Triacylglycerol Biosynthesis TG(22:0/13:0/12:0) (SMP26552); De Novo Triacylglycerol Biosynthesis TG(22:0/13:0/13:0) (SMP26574); De Novo Triacylglycerol Biosynthesis TG(22:0/13:0/14:0) (SMP26538); De Novo Triacylglycerol Biosynthesis TG(22:0/13:0/15:0) (SMP26541); De Novo Triacylglycerol Biosynthesis TG(22:0/13:0/16:0) (SMP26548); De Novo Triacylglycerol Biosynthesis TG(22:0/13:0/17:0) (SMP26516)